SRR9220585.asm1 (Gibbons-Lab/2021_microbiome_course_data): Respiratory chain
Organism: an organism or community that the file does not name
4 reactions and 13 genes.
The model file names no subsystems; reactions are grouped by the subsystem or pathway that their identifiers have in BiGG, VMH, KEGG or MetaCyc, so a group may be only a fragment of its pathway.

1. HYDA1
   Hydrogen [extracellular space] + 2 H+ [cytosol] + Menaquinone 6 [cytosol] => 2 H+ [extracellular space] + Menaquinol 6 [cytosol]
   Genes: k141_1313_93 and k141_480_1 and k141_480_2

2. LDH D1
   D-Lactate + Menaquinone 6 => Menaquinol 6 + Pyruvate  (cytosol)
   Genes: k141_396_2

3. NADPHQR
   H+ + Menaquinone 6 + NADPH => Menaquinol 6 + NADP+  (cytosol)
   Genes: k141_1792_22

4. NDH 1
   3 H+ [cytosol] + Menaquinone 6 [cytosol] + NADPH [cytosol] => 2 H+ [extracellular space] + Menaquinol 6 [cytosol] + NADP+ [cytosol]
   Genes: k141_1392_13 and k141_1558_194 and k141_1558_202 and k141_1558_203 and k141_1988_2 and k141_2046_10 and k141_2046_12 and k141_78_3

Genes: k141_1313_93, k141_480_1, k141_480_2, k141_396_2, k141_1792_22, k141_1392_13, k141_1558_194, k141_1558_202, k141_1558_203, k141_1988_2, k141_2046_10, k141_2046_12, k141_78_3